Beta oxidation of phytanic acid (peroxisomal) in an organism or community that the file does not name
Subsystem of workspaceWorkingMsiModel25Aug (franciscozorrilla/Chalmers-iGEM2018), a genome-scale metabolic model of an organism or community that the file does not name. It holds 20 reactions and 20 genes.

reaction | equation | compartment | EC | gene rule | PMID
HMR_3480 | AMP + phytanoyl-CoA + PPi ⇌ ATP + CoA + phytanic acid | system | 6.2.1.24 | SLC27A2 | -
HMR_3484 | AKG + O2 + phytanoyl-CoA → 2-hydroxyphytanoyl-CoA + CO2 + succinate | system | 1.14.11.18 | PHYH | -
HMR_3486 | 2-hydroxyphytanoyl-CoA → 2(S)-pristanal + formyl-CoA | system | 4.1.-.- | HACL1 or KRTAP11-1 | -
HMR_3488 | 2(S)-pristanal + H2O + NAD+ → (2R,6S,10S)-pristanate + H+ + NADH | system | 1.14.11.18 | PHYH | -
HMR_3489 | (2R,6S,10S)-pristanate + ATP + CoA ⇌ (2S)-pristanoyl-CoA + AMP + PPi | system | 6.2.1.3 | ACSL4 or ACSBG1 or ACOT2 or ACSL3 or ACSBG2 or SLC27A2 or ACSL1 or ACSL6 or ACOT4 or ACSL5 | -
Alpha-Methylacyl Coenzyme A Racemase | (2R)-pristanoyl-CoA ⇌ (2S)-pristanoyl-CoA | system | 5.1.99.4 | AMACR | -
HMR_3498 | (2S)-pristanoyl-CoA + O2 → H2O2 + trans-2,3-dehydropristanoyl-CoA | system | 1.3.3.6 | ACOX3 or ACOX1 | -
HMR_3501 | H2O + trans-2,3-dehydropristanoyl-CoA → 3-hydroxypristanoyl-CoA | system | 4.2.1.17 | EHHADH | -
HMR_3503 | 3-hydroxypristanoyl-CoA + NAD+ → 3-ketopristanoyl-CoA + H+ + NADH | system | 1.1.1.35, 1.1.1.211 | EHHADH or HSD17B4 | -
4, 8, 12-Trimethyltridecanoyl Coenzyme A:Propanoyl Coenzyme A C2-4, 8, 12-Trimethyltridecanoyltransferase | 3-ketopristanoyl-CoA + CoA → 4,8,12-trimethyltridecanoyl-CoA + propanoyl-CoA | system | 2.3.1.154 | ACAA1 or MYO5B | -
HMR_3506 | 4,8,12-trimethyltridecanoyl-CoA + O2 → (4R,8R,12R)-trimethyl-(2E)-tridecenoyl-CoA + H2O2 | system | 1.3.3.6 | ACOX3 or ACOX1 | -
HMR_3508 | (4R,8R,12R)-trimethyl-(2E)-tridecenoyl-CoA + H2O → 3(R)-hydroxy-(4R,8R,12R)-trimethyl-tridecanoyl-CoA | system | 4.2.1.17 | EHHADH | -
HMR_3509 | 3(R)-hydroxy-(4R,8R,12R)-trimethyl-tridecanoyl-CoA + NAD+ → 3-oxo-(4R,8R,12R)-trimethyl-tridecanoyl-CoA + H+ + NADH | system | 1.1.1.35, 1.1.1.211 | EHHADH or HSD17B4 | -
HMR_3510 | 3-oxo-(4R,8R,12R)-trimethyl-tridecanoyl-CoA + CoA → (2R,6R,10R)-trimethyl-hendecanoyl-CoA + acetyl-CoA | system | 2.3.1.16 | ACAA1 or MYO5B | -
HMR_3511 | (2R,6R,10R)-trimethyl-hendecanoyl-CoA → (2S,6R,10R)-trimethyl-hendecanoyl-CoA | system | 5.1.99.4 | AMACR | -
HMR_3512 | (2S,6R,10R)-trimethyl-hendecanoyl-CoA + O2 → (2S,6R,10R)-trimethyl-(2E)-hendecenoyl-CoA + H2O2 | system | 1.3.3.6 | ACOX3 or ACOX1 | -
HMR_3513 | (2S,6R,10R)-trimethyl-(2E)-hendecenoyl-CoA + H2O → 3(R)-hydroxy-(2S,6R,10)-trimethyl-hendecanoyl-CoA | system | 4.2.1.17 | EHHADH | -
HMR_3514 | 3(R)-hydroxy-(2S,6R,10)-trimethyl-hendecanoyl-CoA + NAD+ → 3-oxo-(2S,6R,10R)-trimethyl-hendecanoyl-CoA + H+ + NADH | system | 1.1.1.35, 1.1.1.211 | EHHADH or HSD17B4 | -
HMR_3515 | 3-oxo-(2S,6R,10R)-trimethyl-hendecanoyl-CoA + CoA → 4(R),8-dimethyl-nonanoyl-CoA + propanoyl-CoA | system | 2.3.1.154 | ACAA1 or MYO5B | -
HMR_3493 | (2R)-pristanoyl-CoA + AMP + PPi ⇌ ATP + CoA + pristanic acid | system | 6.2.1.- | SLC27A2 | -

Genes: SLC27A2, PHYH, HACL1, KRTAP11-1, ACSL4, ACSBG1, ACOT2, ACSL3, ACSBG2, ACSL1, ACSL6, ACOT4, ACSL5, AMACR, ACOX3, ACOX1, EHHADH, HSD17B4, ACAA1, MYO5B